F_prausnitzii_A2165 (cumbof/muODE): palmitoleate biosynthesis I (from (5Z)-dodec-5-enoate)
Organism: an organism or community that the file does not name
81 reactions and 7 genes.

- H+ + NADH + (2E)-Dodecenoyl-[acp] => NAD + Dodecanoyl-ACP in the cytosol. Dodecanoyl-[acyl-carrier protein]:malonyl-CoA C-acyltransferase(decarboxylating, oxoacyl- and enoyl-reducing) (EC 1.3.1.9), encoded by CP022479_1_2161 or CP022479_1_2350. KEGG R04724; MetaNetX MNXR109080.
- H+ + Dodecanoyl-ACP + Malonyl-acyl-carrierprotein- => CO2 + 3-oxotetradecanoyl-acp + ACP in the cytosol. dodecanoyl-[acyl-carrier-protein]:malonyl-[acyl-carrier-protein] C-acyltransferase (decarboxylating) (EC 2.3.1.179, 2.3.1.41), encoded by CP022479_1_2160 or CP022479_1_2165 or CP022479_1_2350. KEGG R04726; MetaNetX MNXR109082.
- NADP + HMA <=> H+ + NADPH + 3-oxotetradecanoyl-acp in the cytosol. (3R)-3-Hydroxytetradecanoyl-[acyl-carrier-protein]:NADP+ oxidoreductase (EC 2.3.1.85, 2.3.1.86), encoded by CP022479_1_2350. KEGG R04566; MetaNetX MNXR94944.
- H2O + Dodecanoyl-ACP => H+ + ACP + ddca in the cytosol. Dodecanoyl-[acyl-carrier-protein] hydrolase (EC 3.1.2.21), encoded by CP022479_1_1044 or CP022479_1_1084 or CP022479_1_402. KEGG R04014; MetaNetX MNXR108591.
- (R)-3-Hydroxybutanoyl-[acyl-carrier protein] => H2O + But-2-enoyl-[acyl-carrier protein] in the cytosol. (3R)-3-Hydroxybutanoyl-[acyl-carrier-protein] hydro-lyase (EC 4.2.1.59), no gene assigned. KEGG R04428; MetaNetX MNXR94886.
- H+ + NADH + But-2-enoyl-[acyl-carrier protein] => NAD + Butyryl-ACP in the cytosol. Butyryl-[acyl-carrier protein]:malonyl-CoA C-acyltransferase(decarboxylating, oxoacyl- and enoyl-reducing) (EC 1.3.1.9), encoded by CP022479_1_2161 or CP022479_1_2350. KEGG R04429; MetaNetX MNXR108883.
- H+ + Butyryl-ACP + Malonyl-acyl-carrierprotein- => CO2 + 3-Oxohexanoyl-[acp] + ACP in the cytosol. butyryl-[acyl-carrier protein]:malonyl-[acyl-carrier-protein] C-acyltransferase (decarboxylating) (EC 2.3.1.179, 2.3.1.41), encoded by CP022479_1_2160 or CP022479_1_2165 or CP022479_1_2350. KEGG R04952; MetaNetX MNXR109245.
- NADP + D-3-Hydroxyhexanoyl-[acp] <=> H+ + NADPH + 3-Oxohexanoyl-[acp] in the cytosol. (3R)-3-Hydroxyhexanoyl-[acyl-carrier-protein]:NADP+ oxidoreductase (EC 2.3.1.85, 2.3.1.86), encoded by CP022479_1_2350. KEGG R04953; MetaNetX MNXR94952.
- (R)-3-Hydroxyacyl-[acyl-carrier protein] <=> H2O + But-2-enoyl-[acyl-carrier protein] in the cytosol. 3-hydroxyacyl-[acyl-carrier-protein] dehydratase (n-C4:0) (EC 4.2.1.59), no gene assigned.
- D-3-Hydroxyhexanoyl-[acp] <=> H2O + (2E)-Hexenoyl-[acp] in the cytosol. (3R)-3-Hydroxybutanoyl-[acyl-carrier-protein] hydro-lyase (EC 2.3.1.85, 2.3.1.86), encoded by CP022479_1_2350. KEGG R04954; MetaNetX MNXR94887.
- H+ + NADH + (2E)-Hexenoyl-[acp] => NAD + Hexanoyl-ACP in the cytosol. Hexanoyl-[acyl-carrier protein]:malonyl-CoA C-acyltransferase(decarboxylating, oxoacyl- and enoyl-reducing) (EC 1.3.1.9), encoded by CP022479_1_2161 or CP022479_1_2350. KEGG R04955; MetaNetX MNXR109246.
- H+ + Hexanoyl-ACP + Malonyl-acyl-carrierprotein- => CO2 + 3-oxooctanoyl-acp + ACP in the cytosol. hexanoyl-[acyl-carrier protein]:malonyl-[acyl-carrier-protein] C-acyltransferase (decarboxylating) (EC 2.3.1.179, 2.3.1.41), encoded by CP022479_1_2160 or CP022479_1_2165 or CP022479_1_2350. KEGG R04957; MetaNetX MNXR109248.
- NADP + (R)-3-Hydroxyoctanoyl-[acyl-carrier protein] <=> H+ + NADPH + 3-oxooctanoyl-acp in the cytosol. (3R)-3-Hydroxyoctanoyl-[acyl-carrier-protein]:NADP+ oxidoreductase (EC 2.3.1.85, 2.3.1.86), encoded by CP022479_1_2350. KEGG R04536; MetaNetX MNXR94953.
- R-3-hydroxypalmitoyl-acyl-carrierprotein- <=> H2O + (2E)-Hexadecenoyl-[acp] in the cytosol. (3R)-3-Hydroxypalmitoyl-[acyl-carrier-protein] hydro-lyase (EC 2.3.1.85, 2.3.1.86), encoded by CP022479_1_2350. KEGG R04544; MetaNetX MNXR94881.
- H+ + NADH + (2E)-Hexadecenoyl-[acp] => NAD + hexadecanoyl-acp in the cytosol. Hexadecanoyl-[acyl-carrier protein]:malonyl-CoA C-acyltransferase(decarboxylating, oxoacyl- and enoyl-reducing) (EC 1.3.1.9), encoded by CP022479_1_2161 or CP022479_1_2350. KEGG R04969; MetaNetX MNXR109258.
- H+ + NADH + (2E)-Hexadecenoyl-[acp] => NAD + Palmitoyl-ACP in the cytosol. trans hexadecenoyl-[acp] reductase (EC 1.3.1.9), encoded by CP022479_1_2161.
- H+ + Malonyl-acyl-carrierprotein- + Palmitoyl-ACP => CO2 + ACP + 3-Oxooctadecanoyl-[acyl-carrier protein] in the cytosol. 3-oxoacyl-[acyl-carrier-protein] synthase (n-C18:0) (EC 2.3.1.179, 2.3.1.41), encoded by CP022479_1_2165.
- H+ + NADPH + 3-Oxooctadecanoyl-[acyl-carrier protein] <=> NADP + R-3-Hydroxyoctadecanoyl-acyl-carrierprotein- in the cytosol. 3-oxoacyl-[acyl-carrier-protein] reductase (n-C18:0) (EC 1.1.1.100), no gene assigned.
- R-3-Hydroxyoctadecanoyl-acyl-carrierprotein- => H2O + trans-octadec-2-enoyl-[acyl-carrier protein] in the cytosol. 3-hydroxyacyl-[acyl-carrier-protein] dehydratase (n-C18:0) (EC 4.2.1.59), no gene assigned. KEGG R07764; MetaNetX MNXR94883.
- (R)-3-Hydroxyoctanoyl-[acyl-carrier protein] => H2O + (2E)-Octenoyl-[acp] in the cytosol. (3R)-3-Hydroxybutanoyl-[acyl-carrier-protein] hydro-lyase (EC 2.3.1.85, 2.3.1.86), encoded by CP022479_1_2350. KEGG R04537; MetaNetX MNXR94888.
- H+ + NADH + (2E)-Octenoyl-[acp] => NAD + Octanoyl-ACP in the cytosol. Octanoyl-[acyl-carrier protein]:malonyl-CoA C-acyltransferase(decarboxylating, oxoacyl- and enoyl-reducing) (EC 1.3.1.9), encoded by CP022479_1_2161 or CP022479_1_2350. KEGG R04958; MetaNetX MNXR109249.
- H+ + Octanoyl-ACP + Malonyl-acyl-carrierprotein- => CO2 + 3-oxodecanoyl-acp + ACP in the cytosol. Octanoyl-[acyl-carrier protein]:malonyl-[acyl-carrier-protein] C-acyltransferase (decarboxylating) (EC 2.3.1.179, 2.3.1.41), encoded by CP022479_1_2160 or CP022479_1_2165 or CP022479_1_2350. KEGG R04960; MetaNetX MNXR109251.
- H+ + NADPH + 3-oxodecanoyl-acp => NADP + (R)-3-Hydroxydecanoyl-[acyl-carrier protein] in the cytosol. (3R)-3-Hydroxydecanoyl-[acyl-carrier-protein]:NADP+ oxidoreductase (EC 2.3.1.85, 2.3.1.86), encoded by CP022479_1_2350. KEGG R04534; MetaNetX MNXR94941.
- (R)-3-Hydroxydecanoyl-[acyl-carrier protein] <=> H2O + (2E)-Decenoyl-[acp] in the cytosol. (3R)-3-Hydroxybutanoyl-[acyl-carrier-protein] hydro-lyase (EC 2.3.1.85, 2.3.1.86), encoded by CP022479_1_2350. KEGG R04535; MetaNetX MNXR94876.
- H+ + NADH + (2E)-Decenoyl-[acp] => NAD + Decanoyl-ACP in the cytosol. Decanoyl-[acyl-carrier protein]:malonyl-CoA C-acyltransferase(decarboxylating, oxoacyl- and enoyl-reducing) (EC 1.3.1.9), encoded by CP022479_1_2161 or CP022479_1_2350. KEGG R04961; MetaNetX MNXR109252.
- H+ + Decanoyl-ACP + Malonyl-acyl-carrierprotein- => CO2 + 3-oxododecanoyl-acp + ACP in the cytosol. Decanoyl-[acyl-carrier protein]:malonyl-[acyl-carrier-protein] C-acyltransferase (decarboxylating) (EC 2.3.1.179, 2.3.1.41), encoded by CP022479_1_2160 or CP022479_1_2165 or CP022479_1_2350. KEGG R04963; MetaNetX MNXR109254.
- NADP + D-3-Hydroxydodecanoyl-[acp] <=> H+ + NADPH + 3-oxododecanoyl-acp in the cytosol. (3R)-3-Hydroxydodecanoyl-[acyl-carrier-protein]:NADP+ oxidoreductase (EC 2.3.1.85, 2.3.1.86), encoded by CP022479_1_2350. KEGG R04964; MetaNetX MNXR94942.
- H2O + Decanoyl-ACP => H+ + ACP + Decanoate in the cytosol. fatty-acyl-ACP hydrolase (EC 3.1.2.14), no gene assigned. KEGG R08158; MetaNetX MNXR111735.
- H2O + Octanoyl-ACP => H+ + ACP + octanoate in the cytosol. fatty-acyl-ACP hydrolase (EC 3.1.2.14), no gene assigned. KEGG R08157; MetaNetX MNXR111734.
- HMA <=> H2O + (2E)-Tetradecenoyl-[acp] in the cytosol. (3R)-3-Hydroxypalmitoyl-[acyl-carrier-protein] hydro-lyase (EC 2.3.1.85, 2.3.1.86), encoded by CP022479_1_2350. KEGG R04568; MetaNetX MNXR94879.
- H+ + NADH + (2E)-Tetradecenoyl-[acp] => NAD + Myristoyl-ACP in the cytosol. Tetradecanoyl-[acyl-carrier protein]:malonyl-CoA C-acyltransferase(decarboxylating, oxoacyl- and enoyl-reducing) (EC 1.3.1.9), encoded by CP022479_1_2161 or CP022479_1_2350. KEGG R04966; MetaNetX MNXR109255.
- H+ + Myristoyl-ACP + Malonyl-acyl-carrierprotein- => CO2 + 3-oxohexadecanoyl-acp + ACP in the cytosol. Tetradecanoyl-[acyl-carrier protein]:malonyl-[acyl-carrier-protein] C-acyltransferase (decarboxylating) (EC 2.3.1.179, 2.3.1.41), encoded by CP022479_1_2160 or CP022479_1_2165 or CP022479_1_2350. KEGG R04968; MetaNetX MNXR109257.
- NADP + R-3-hydroxypalmitoyl-acyl-carrierprotein- <=> H+ + NADPH + 3-oxohexadecanoyl-acp in the cytosol. (3R)-3-Hydroxypalmitoyl-[acyl-carrier-protein]:NADP+ oxidoreductase (EC 2.3.1.85, 2.3.1.86), encoded by CP022479_1_2350. KEGG R04543; MetaNetX MNXR94946.
- H2O + Myristoyl-ACP => H+ + ACP + Myristic acid in the cytosol. fatty-acyl-ACP hydrolase (EC 3.1.2.14), no gene assigned. KEGG R08159; MetaNetX MNXR111736.
- NADP + (R)-3-Hydroxybutanoyl-[acyl-carrier protein] <=> H+ + NADPH + Acetoacetyl-ACP in the cytosol. (3R)-3-Hydroxybutanoyl-[acyl-carrier protein]:NADP+ oxidoreductase (EC 2.3.1.85, 2.3.1.86), encoded by CP022479_1_2350. KEGG R04533; MetaNetX MNXR94951.
- H+ + Malonyl-acyl-carrierprotein- + Acetyl-ACP => CO2 + Acetoacetyl-ACP + ACP in the cytosol. Acyl-[acyl-carrier-protein]:malonyl-[acyl-carrier-protein] C-acyltransferase (decarboxylating) (EC 2.3.1.179, 2.3.1.41), encoded by CP022479_1_2160 or CP022479_1_2165 or CP022479_1_2350. KEGG R04355; MetaNetX MNXR100912.
- H+ + NADPH + 4-methyl-3-oxo-hexanoyl-ACP <=> NADP + 4-methyl-3-hydroxy-hexanoyl-ACP in the cytosol. 4-methyl-3-oxo-hexanoyl-ACP:NADP+ oxidoreductase (EC 1.1.1.100), no gene assigned.
- H+ + NADPH + 6-methyl-3-oxo-octanoyl-ACP <=> NADP + 6-methyl-3-hydroxy-octanoyl-ACP in the cytosol. 6-methyl-3-oxo-octanoyl-ACP:NADP+ oxidoreductase (EC 1.1.1.100), no gene assigned.
- H+ + NADPH + 8-methyl-3-oxo-decanoyl-ACP <=> NADP + 8-methyl-3-hydroxy-decanoyl-ACP in the cytosol. 8-methyl-3-oxo-decanoyl-ACP:NADP+ oxidoreductase (EC 1.1.1.100), no gene assigned.
- H+ + NADPH + 10-methyl-3-oxo-dodecanoyl-ACP <=> NADP + 10-methyl-3-hydroxy-dodecanoyl-ACP in the cytosol. 10-methyl-3-oxo-dodecanoyl-ACP:NADP+ oxidoreductase (EC 1.1.1.100), no gene assigned.
- H+ + NADPH + 12-methyl-3-oxo-tetra-decanoyl-ACP <=> NADP + 12-methyl-3-hydroxy-tetra-decanoyl-ACP in the cytosol. 12-methyl-3-oxo-tetra-decanoyl-ACP:NADP+ oxidoreductase (EC 1.1.1.100), no gene assigned.
- H+ + NADPH + 14-methyl-3-oxo-hexa-decanoyl-ACP <=> NADP + 14-methyl-3-hydroxy-hexa-decanoyl-ACP in the cytosol. 14-methyl-3-oxo-hexa-decanoyl-ACP:NADP+ oxidoreductase (EC 1.1.1.100), no gene assigned.
- H+ + NADPH + 5-methyl-3-oxo-hexanoyl-ACP <=> NADP + 5-methyl-3-hydroxy-hexanoyl-ACP in the cytosol. 5-methyl-3-oxo-hexanoyl-ACP:NADP+ oxidoreductase (EC 1.1.1.100), no gene assigned.
- H+ + NADPH + 7-methyl-3-oxo-octanoyl-ACP <=> NADP + 7-methyl-3-hydroxy-octanoyl-ACP in the cytosol. 7-methyl-3-oxo-octanoyl-ACP:NADP+ oxidoreductase (EC 1.1.1.100), no gene assigned.
- H+ + NADPH + 9-methyl-3-oxo-decanoyl-ACP <=> NADP + 9-methyl-3-hydroxy-decanoyl-ACP in the cytosol. 9-methyl-3-oxo-decanoyl-ACP:NADP+ oxidoreductase (EC 1.1.1.100), no gene assigned.
- H+ + NADPH + 11-methyl-3-oxo-dodecanoyl-ACP <=> NADP + 11-methyl-3-hydroxy-dodecanoyl-ACP in the cytosol. 11-methyl-3-oxo-dodecanoyl-ACP:NADP+ oxidoreductase (EC 1.1.1.100), no gene assigned.
- H+ + NADPH + 13-methyl-3-oxo-tetra-decanoyl-ACP <=> NADP + 13-methyl-3-hydroxy-tetra-decanoyl-ACP in the cytosol. 13-methyl-3-oxo-tetra-decanoyl-ACP:NADP+ oxidoreductase (EC 1.1.1.100), no gene assigned.
- H+ + NADPH + 15-methyl-3-oxo-hexa-decanoyl-ACP <=> NADP + 15-methyl-3-hydroxy-hexa-decanoyl-ACP in the cytosol. 15-methyl-3-oxo-hexa-decanoyl-ACP:NADP+ oxidoreductase (EC 1.1.1.100), no gene assigned.
- H+ + NADPH + 4-methyl-3-oxo-pentanoyl-ACP <=> NADP + 4-methyl-3-hydroxy-pentanoyl-ACP in the cytosol. 4-methyl-3-oxo-pentanoyl-ACP:NADP+ oxidoreductase (EC 1.1.1.100), no gene assigned.
- H+ + NADPH + 6-methyl-3-oxo-heptanoyl-ACP <=> NADP + 6-methyl-3-hydroxy-heptanoyl-ACP in the cytosol. 6-methyl-3-oxo-heptanoyl-ACP:NADP+ oxidoreductase (EC 1.1.1.100), no gene assigned.
- H+ + NADPH + 8-methyl-3-oxo-nonanoyl-ACP <=> NADP + 8-methyl-3-hydroxy-nonanoyl-ACP in the cytosol. 8-methyl-3-oxo-nonanoyl-ACP:NADP+ oxidoreductase (EC 1.1.1.100), no gene assigned.
- H+ + NADPH + 10-methyl-3-oxo-undecanoyl-ACP <=> NADP + 10-methyl-3-hydroxy-undecanoyl-ACP in the cytosol. 10-methyl-3-oxo-undecanoyl-ACP:NADP+ oxidoreductase (EC 1.1.1.100), no gene assigned.
- H+ + NADPH + 12-methyl-3-oxo-tridecanoyl-ACP <=> NADP + 12-methyl-3-hydroxy-tridecanoyl-ACP in the cytosol. 12-methyl-3-oxo-tridecanoyl-ACP:NADP+ oxidoreductase (EC 1.1.1.100), no gene assigned.
- H+ + NADPH + 14-methyl-3-oxo-pentadecanoyl-ACP <=> NADP + 14-methyl-3-hydroxy-pentadecanoyl-ACP in the cytosol. 14-methyl-3-oxo-pentadecanoyl-ACP:NADP+ oxidoreductase (EC 1.1.1.100), no gene assigned.
- H+ + NADPH + 3-Oxooctodecanoyl-ACP <=> NADP + 3-Hydroxyoctodecanoyl-ACP in the cytosol. 3-Hydroxyoctodecanoyl-ACP:NADP+ oxidoreductase (EC 1.1.1.100), no gene assigned.
- H+ + NADH + trans-2,3-Dehydroacyl-[acyl-carrier protein] => NAD + Acyl-[acyl-carrier protein] in the cytosol. acyl-[acyl-carrier-protein]:NAD+ oxidoreductase (EC 1.3.1.9), encoded by CP022479_1_2161. KEGG R01403; MetaNetX MNXR106970.
- R-3-hydroxypalmitoyl-acyl-carrierprotein- <=> H2O + 2-Hexadecenoyl-[acyl-carrier protein] in the cytosol. (3R)-3-Hydroxypalmitoyl-[acyl-carrier protein] hydro-lyase (EC 4.2.1.59), no gene assigned.
- H+ + NADH + (2E)-Octadecenoyl-[acp] => NAD + Stearoyl-[acyl-carrier protein] in the cytosol. rxn07579 (EC 1.3.1.9), encoded by CP022479_1_2161. KEGG R07765; MetaNetX MNXR111353.
- H2O + Stearoyl-[acyl-carrier protein] => H+ + ACP + ocdca in the cytosol. RXN-9548 (EC 3.1.2.14), no gene assigned.
- H+ + Malonyl-acyl-carrierprotein- + cis-dec-3-enoyl-[acyl-carrier protein] => CO2 + ACP + 3-oxo-cis-dodec-5-enoyl-[acyl-carrier protein] in the cytosol. 3-oxoacyl-[acyl-carrier-protein] synthase (n-C12:1) (EC 2.3.1.179, 2.3.1.41), encoded by CP022479_1_2165.
- H+ + NADPH + 3-oxo-cis-dodec-5-enoyl-[acyl-carrier protein] <=> NADP + (R)-3-hydroxy-cis-dodec-5-enoyl-[acyl-carrier protein] in the cytosol. 3-oxoacyl-[acyl-carrier-protein] reductase (n-C12:1) (EC 1.1.1.100), no gene assigned.
- (R)-3-hydroxy-cis-dodec-5-enoyl-[acyl-carrier protein] => H2O + trans-3-cis-5-dodecenoyl-[acyl-carrier protein] in the cytosol. 3-hydroxyacyl-[acyl-carrier-protein] dehydratase (n-C12:1) (EC 4.2.1.59), no gene assigned.
- H+ + NADH + trans-3-cis-5-dodecenoyl-[acyl-carrier protein] <=> NAD + cis-dodec-5-enoyl-[acyl-carrier protein] in the cytosol. enoyl-[acyl-carrier-protein] reductase (NADH) (n-C12:1) (EC 1.3.1.9), encoded by CP022479_1_2161.
- H+ + Malonyl-acyl-carrierprotein- + cis-dodec-5-enoyl-[acyl-carrier protein] => CO2 + ACP + 3-oxo-cis-myristol-7-eoyl-[acyl-carrier protein] in the cytosol. 3-oxoacyl-[acyl-carrier-protein] synthase (n-C14:1) (EC 2.3.1.179, 2.3.1.41), encoded by CP022479_1_2165.
- H+ + NADPH + 3-oxo-cis-myristol-7-eoyl-[acyl-carrier protein] <=> NADP + (R)-3-hydroxy-cis-myristol-7-eoyl-[acyl-carrier protein] in the cytosol. 3-oxoacyl-[acyl-carrier-protein] reductase (n-C14:1) (EC 1.1.1.100), no gene assigned.
- (R)-3-hydroxy-cis-myristol-7-eoyl-[acyl-carrier protein] => H2O + trans-3-cis-7-myristoleoyl-[acyl-carrier protein] in the cytosol. 3-hydroxyacyl-[acyl-carrier-protein] dehydratase (n-C14:1) (EC 4.2.1.59), no gene assigned.
- H+ + NADH + trans-3-cis-7-myristoleoyl-[acyl-carrier protein] <=> NAD + Tetradecenoyl-ACP in the cytosol. enoyl-[acyl-carrier-protein] reductase (NADH) (n-C14:1) (EC 1.3.1.9), encoded by CP022479_1_2161.
- H+ + Malonyl-acyl-carrierprotein- + Tetradecenoyl-ACP => CO2 + ACP + 3-oxo-cis-palm-9-eoyl-[acyl-carrier protein] in the cytosol. 3-oxoacyl-[acyl-carrier-protein] synthase (n-C16:1) (EC 2.3.1.179, 2.3.1.41), encoded by CP022479_1_2165.
- H+ + NADPH + 3-oxo-cis-palm-9-eoyl-[acyl-carrier protein] <=> NADP + (R)-3-hydroxy-cis-palm-9-eoyl-[acyl-carrier protein] in the cytosol. 3-oxoacyl-[acyl-carrier-protein] reductase (n-C16:1) (EC 1.1.1.100), no gene assigned.
- (R)-3-hydroxy-cis-palm-9-eoyl-[acyl-carrier protein] => H2O + trans-3-cis-9-palmitoleoyl-[acyl-carrier protein] in the cytosol. 3-hydroxyacyl-[acyl-carrier-protein] dehydratase (n-C16:1) (EC 4.2.1.59), no gene assigned.
- H+ + NADH + trans-3-cis-9-palmitoleoyl-[acyl-carrier protein] <=> NAD + Hexadecenoyl-ACP in the cytosol. enoyl-[acyl-carrier-protein] reductase (NADH) (n-C16:1) (EC 1.3.1.9), encoded by CP022479_1_2161.
- H+ + Malonyl-acyl-carrierprotein- + Hexadecenoyl-ACP => CO2 + ACP + 3-oxo-cis-vacc-11-enoyl-[acyl-carrier protein] in the cytosol. 3-oxoacyl-[acyl-carrier-protein] synthase (n-C18:1) (EC 2.3.1.179, 2.3.1.41), encoded by CP022479_1_2165.
- H+ + NADPH + 3-oxo-cis-vacc-11-enoyl-[acyl-carrier protein] <=> NADP + (R)-3-hydroxy-cis-vacc-11-enoyl-[acyl-carrier protein] in the cytosol. 3-oxoacyl-[acyl-carrier-protein] reductase (n-C18:1) (EC 1.1.1.100), no gene assigned.
- (R)-3-hydroxy-cis-vacc-11-enoyl-[acyl-carrier protein] => H2O + trans-3-cis-11-vacceoyl-[acyl-carrier protein] in the cytosol. 3-hydroxyacyl-[acyl-carrier-protein] dehydratase (n-C18:1) (EC 4.2.1.59), no gene assigned.
- H+ + NADH + trans-3-cis-11-vacceoyl-[acyl-carrier protein] <=> NAD + Octadecenoyl-ACP in the cytosol. enoyl-[acyl-carrier-protein] reductase (NADH) (n-C18:1) (EC 1.3.1.9), encoded by CP022479_1_2161.
- H2O + Octadecanoyl-ACP => H+ + ACP + ocdca in the cytosol. fatty-acyl-ACP hydrolase (EC 3.1.2.14), no gene assigned.
- 12 H+ + 8 NADPH + 4 Malonyl-acyl-carrierprotein- + Iso-C6:0 ACP => 4 H2O + 4 CO2 + 8 NADP + 4 ACP + Iso-C14:0 ACP in the cytosol. b-ketoacyl synthetase (Iso-C14:0) (EC 2.3.1.179, 2.3.1.41), encoded by CP022479_1_2165.
- 12 H+ + 8 NADPH + 4 Malonyl-acyl-carrierprotein- + Iso-C7:0 ACP => 4 H2O + 4 CO2 + 8 NADP + 4 ACP + iso-C15:0 ACP in the cytosol. b-ketoacyl synthetase (Iso-C15:0) (EC 2.3.1.179, 2.3.1.41), encoded by CP022479_1_2165.
- 15 H+ + 10 NADPH + 5 Malonyl-acyl-carrierprotein- + Fatty Acid (n-C5:0 ACP) => 5 H2O + 5 CO2 + 10 NADP + 5 ACP + pentadecanoyl-ACP (n-C15:0ACP) in the cytosol. b-ketoacyl synthetase (C15:0) (EC 2.3.1.179, 2.3.1.41), encoded by CP022479_1_2165.
- 15 H+ + 10 NADPH + 5 Malonyl-acyl-carrierprotein- + Iso-C6:0 ACP => 5 H2O + 5 CO2 + 10 NADP + 5 ACP + Iso-C16:0 ACP in the cytosol. b-ketoacyl synthetase (Iso-C16:0) (EC 2.3.1.179, 2.3.1.41), encoded by CP022479_1_2165.
- 18 H+ + 12 NADPH + 6 Malonyl-acyl-carrierprotein- + Fatty Acid (n-C5:0 ACP) => 6 H2O + 6 CO2 + 12 NADP + 6 ACP + heptadecanoyl-ACP (n-C17:0ACP) in the cytosol. b-ketoacyl synthetase (C17:0) (EC 2.3.1.179, 2.3.1.41), encoded by CP022479_1_2165.

Genes: CP022479_1_2161, CP022479_1_2350, CP022479_1_2160, CP022479_1_2165, CP022479_1_1044, CP022479_1_1084, CP022479_1_402